GCA_010669225.1 (dienerlab/2026_strain_course): Salmonella enterica serotype O:54 O antigen biosynthesis
Organism: an organism or community that the file does not name
4 reactions and 2 genes.

1. UDP-N-acetyl-D-glucosamine 2-epimerase (rxn00292_c0), EC 5.1.3.14
   H2O + UDP-N-acetylglucosamine -> UDP + N-Acetyl-D-mannosamine  (cytosol)
   Genes: CP048627_1_1892

2. UDP-N-acetyl-D-glucosamine 2-epimerase (rxn00297_c0), EC 5.1.3.14
   UDP-N-acetylglucosamine <-> UDP-N-acetyl-D-mannosamine  (cytosol)
   Genes: CP048627_1_1892

3. N-acetyl-D-mannosamine N-acetylmannosaminohydrolase (rxn01953_c0), EC 5.1.3.14
   H2O + UDP-N-acetyl-D-mannosamine -> UDP + N-Acetyl-D-mannosamine  (cytosol)
   Genes: CP048627_1_1892

4. UDP-N-acetyl-D-glucosamine:undecaprenyl-phosphate N-acetyl-D-glucosamine phosphotransferase (rxn08040_c0), EC 2.7.8.33
   UDP-N-acetylglucosamine + Undecaprenylphosphate <-> UMP + Undecaprenyl diphospho N-acetyl-glucosamine  (cytosol)
   Genes: CP048627_1_1893